# De Novo Triacylglycerol Biosynthesis TG(20:0/18:1(9Z)/22:5(7Z,10Z,13Z,16Z,19Z)) (SMP0152773)

Organism: Bos taurus
Category: Metabolite Pathway / Metabolic
Propagated by homology from SMP0019111

## Description
A triglyceride (TG, triacylglycerol, TAG, or triacylglyceride) is an ester derived from glycerol and three fatty acids. Triglycerides are the main constituents of body fat in humans and other animals, as well as vegetable fat. They are also present in the blood to enable the bidirectional transference of adipose fat and blood glucose from the liver, and are a major component of human skin oils. (Wikipedia) De novo biosynthesis of triglycerides is also known as the phosphatidic acid pathway, and it is mainly associated with the liver and adipose tissue. All membrane-localized enzymes are coloured dark green in the image. First, dihydroxyacetone phosphate (or glycerone phosphate) from glycolysis is used by the cytosolic enzyme glycerol-3-phosphate dehydrogenase [NAD(+)] to synthesize sn-glycerol 3-phosphate. Second, the mitochondrial outer membrane enzyme glycerol-3-phosphate acyltransferase esterifies an acyl-group to the sn-1 position of sn-glycerol 3-phosphate to form 1-acyl-sn-glycerol 3-phosphate (lysophosphatidic acid or LPA). The next three steps are localized to the endoplasmic reticulum membrane. The enzyme 1-acyl-sn-glycerol-3-phosphate acyltransferase converts LPA into phosphatidic acid (1,2-diacyl-sn-glycerol 3-phosphate) by esterifying an acyl-group to the sn-2 position of the glycerol backbone. Next, magnesium-dependent phosphatidate phosphatase catalyzes the conversion of phosphatidic acid into diacylglycerol. Last, the enzyme diacylglycerol O-acyltransferase synthesizes triacylglycerol from diacylglycerol and a fatty acyl-CoA.

## Reactions among these elements
1. Dihydroxyacetone phosphate + NADH => Glycerol 3-phosphate + NAD; enzyme: Glycerol-3-phosphate dehydrogenase [NAD(+)], cytoplasmic (GPD1)
2. Eicosanoyl-CoA + Glycerol 3-phosphate => Coenzyme A + LysoPA(20:0/0:0); enzyme: Glycerol-3-phosphate acyltransferase (GNPAT)
3. LysoPA(20:0/0:0) + Oleoyl-CoA => Coenzyme A + PA(20:0/18:1(9Z)); enzyme: 1-Acyl-sn-glycerol-3-phosphate acyltransferase
4. PA(20:0/18:1(9Z)) + Water => DG(20:0/18:1(9Z)/0:0) + Phosphate; enzyme: Phosphatidate phosphatase
5. DG(20:0/18:1(9Z)/0:0) + Clupanodonoyl-CoA => TG(20:0/18:1(9Z)/22:5(7Z,10Z,13Z,16Z,19Z)) + Coenzyme A; enzyme: Diacylglycerol O-acyltransferase

## Proteins
Glycerol-3-phosphate dehydrogenase [NAD(+)], cytoplasmic (GPD1, Q5EA88)

## Metabolites
Clupanodonoyl-CoA; Coenzyme A; DG(20:0/18:1(9Z)/0:0); Dihydroxyacetone phosphate; Eicosanoyl-CoA; Glycerol 3-phosphate; Hydrogen Ion; LysoPA(20:0/0:0); NAD; NADH; Oleoyl-CoA; PA(20:0/18:1(9Z)); Phosphate; TG(20:0/18:1(9Z)/22:5(7Z,10Z,13Z,16Z,19Z)); Water

## References
PMID 16305752, PMID 16276094, PMID 11860120, PMID 19393038, PMID 11827942, PMID 12077321